One subsystem of 1437007.3 (emmamglass/Bacterial_Pathogens_GENRE_Database), a genome-scale metabolic model of Streptococcus pyogenes STAB902: 3 reactions and 4 genes.
The model file names no subsystems; reactions are grouped by the subsystem or pathway that their identifiers have in BiGG, VMH, KEGG or MetaCyc, so a group may be only a fragment of its pathway.
Gene identifiers with a prefix, such as spg:SpyM3_0262, appear to be sequence matches in KEGG and can belong to other species.

- L-Glutamate ⇌ D-Glutamate in the cytosol. Glutamate Racemase (EC 5.1.1.3), encoded by spg:SpyM3_0262.
- UDP-N-acetylmuramoyl-L-alanine + ATP + D-Glutamate → UDP-N-acetylmuramoyl-L-alanyl-D-glutamate + ADP + Phosphate + H+ in the cytosol. UDP-N-acetylmuramoyl-L-alanine:D-glutamate ligase(ADP-forming) (EC 6.3.2.9), encoded by spg:SpyM3_1176.
- ATP + L-Alanine + UDP-MurNAc → ADP + Phosphate + H+ + UDP-N-acetylmuramoyl-L-alanine in the cytosol. UDP-N-acetylmuramate:L-alanine ligase (ADP-forming) (EC 6.3.2.8), encoded by spg:SpyM3_0252 or metz:METMT2_0819.

Subsystem: D-Glutamine and D-glutamate metabolism